Path2Models BMID000000140911: Propanoate metabolism
Organism: Haloarcula hispanica (strain ATCC 33960 / DSM 4426 / JCM 8911 / NBRC 102182 / NCIMB 2187 / VKM B-1755)
12 reactions and 29 genes.
The model assigns no subsystems; reactions are grouped by the KEGG pathway of their KEGG reaction, so a group may be only a fragment of its pathway. Arrows are two-way because the pipeline did not curate directions.

- CoA + acetoacetyl-CoA(4-) <=> 2 acetyl-CoA(4-) in the intracellular. Acetyl-CoA:acetyl-CoA C-acetyltransferase (EC 2.3.1.16, 2.3.1.9), encoded by HAH_RS03490 or HAH_RS07450 or HAH_RS07595 or HAH_RS16790 or HAH_RS16930.
- H(+) + malonyl-CoA(5-) + ADP + phosphate <=> acetyl-CoA(4-) + ATP + bicarbonate in the intracellular. Acetyl-CoA:carbon-dioxide ligase (ADP-forming) (EC 6.4.1.2), encoded by HAH_RS03730 or HAH_RS16870.
- 3-oxopropanoate + L-glutamate <=> beta-alanine zwitterion + 2-oxoglutarate in the intracellular. beta-alanine:2-oxoglutarate aminotransferase (EC 2.6.1.19, 2.6.1.55), encoded by HAH_RS06040 or MetaCyc_GIY3_1239_MONOMER.
- 3-oxopropanoate + L-alanine zwitterion <=> beta-alanine zwitterion + pyruvate in the intracellular. L-Alanine:3-oxopropanoate aminotransferase (EC 2.6.1.18), encoded by HAH_RS06040.
- methylglyoxal + phosphate <=> glycerone phosphate in the intracellular. glycerone-phosphate phosphate-lyase (methylglyoxal-forming) (EC 4.2.3.3), encoded by HAH_RS12855 or MetaCyc_GIY3_2640_MONOMER.
- H(+) + AMP + propionyl-CoA(4-) <=> CoA + propanoyl-AMP(1-) in the intracellular. Propionyladenylate:CoA propionyltransferase (EC 6.2.1.1, 6.2.1.17), encoded by acs or acs or HAH_RS06360 or HAH_RS09335 or HAH_RS16645 or HAH_RS16880.
- H(+) + ATP + propionate <=> diphosphate(3-) + propanoyl-AMP(1-) in the intracellular. ATP:propanoate adenylyltransferase (EC 2.8.3.1, 6.2.1.1, 6.2.1.17), encoded by acs or acs or HAH_RS06360 or HAH_RS09335 or HAH_RS16645 or HAH_RS16880.
- H(+) + NADH(2-) + propanal <=> propan-1-ol + NAD(+) in the intracellular. Propane-1,3-diol:NAD+ 1-oxidoreductase (EC 1.1.1.1, 1.1.1.202), encoded by MetaCyc_GIY3_3826_MONOMER or MetaCyc_GIY3_940_MONOMER or MetaCyc_GIY3_1888_MONOMER or MetaCyc_GIY3_1973_MONOMER or MetaCyc_GIY3_3709_MONOMER or MetaCyc_GIY3_3831_MONOMER or MetaCyc_GIY3_3841_MONOMER.
- ADP + phosphate + succinyl-CoA(5-) <=> CoA + succinate(2-) + ATP in the intracellular. Succinate:CoA ligase (ADP-forming) (EC 6.2.1.4, 6.2.1.5), encoded by sucD or sucC.
- H(+) + CoA + succinate(2-) + GTP <=> GDP(2-) + phosphate + succinyl-CoA(5-) in the intracellular. Succinate:CoA ligase (GDP-forming) (EC 6.2.1.4), encoded by sucD or sucC.
- succinyl-CoA(5-) <=> (R)-methylmalonyl-CoA(5-) in the intracellular. (R)-Methylmalonyl-CoA CoA-carbonylmutase (EC 5.4.99.2), encoded by HAH_RS06310 or HAH_RS07615 or HAH_RS09055.
- (R)-methylmalonyl-CoA(5-) <=> (S)-methylmalonyl-CoA(5-) in the intracellular. Methylmalonyl-CoA epimerase (EC 5.1.99.1), encoded by HAH_RS16755.